Path2Models BMID000000142643: Carbon fixation in photosynthetic organisms
Organism: Nostoc sp. (strain ATCC 29411 / PCC 7524)
21 reactions and 24 genes.
The model assigns no subsystems; reactions are grouped by the KEGG pathway of their KEGG reaction, so a group may be only a fragment of its pathway. Arrows are two-way because the pipeline did not curate directions.

1. D-fructose-1,6-bisphosphate D-glyceraldehyde-3-phosphate-lyase (glycerone-phosphate-forming) (MNXR2184_i), EC 4.1.2.13
   D-fructofuranose 1,6-bisphosphate(4-) <=> D-glyceraldehyde 3-phosphate + glycerone phosphate  (intracellular)
   Genes: Nos7524_2561 or Nos7524_4809
   KEGG R01068, R01070

2. D-glyceraldehyde-3-phosphate:NAD+ oxidoreductase (phosphorylating) (MNXR2549_i), EC 1.2.1.12, 1.2.1.13, 1.2.1.59
   H(+) + NADH(2-) + 3-phosphonato-D-glyceroyl phosphate(4-) <=> D-glyceraldehyde 3-phosphate + NAD(+) + phosphate  (intracellular)
   Genes: Nos7524_1610 or Nos7524_5249 or Nos7524_5283
   KEGG R01061

3. D-glyceraldehyde-3-phosphate aldose-ketose-isomerase (MNXR5115_i), EC 5.3.1.1
   glycerone phosphate <=> D-glyceraldehyde 3-phosphate  (intracellular)
   Genes: Nos7524_5143
   KEGG R01015

4. D-glyceraldehyde-3-phosphate:NADP+ oxidoreductase (phosphorylating) (MNXR2550_i), EC 1.2.1.13, 1.2.1.59
   H(+) + 3-phosphonato-D-glyceroyl phosphate(4-) + NADPH <=> NADP(+) + D-glyceraldehyde 3-phosphate + phosphate  (intracellular)
   Genes: Nos7524_5283 or Nos7524_1610 or Nos7524_5249
   KEGG R01063

5. Sedoheptulose-7-phosphate:D-glyceraldehyde-3-phosphate glycolaldehyde transferase (MNXR56324_i), EC 2.2.1.1
   sedoheptulose 7-phosphate(2-) + D-glyceraldehyde 3-phosphate <=> D-xylulose 5-phosphate(2-) + D-ribose 5-phosphate  (intracellular)
   Genes: Nos7524_1021 or Nos7524_5030
   KEGG R01641

6. D-ribose-5-phosphate aldose-ketose-isomerase (MNXR55894_i), EC 5.3.1.20, 5.3.1.6
   D-ribulose 5-phosphate(2-) <=> D-ribose 5-phosphate  (intracellular)
   Genes: Nos7524_3489
   KEGG R01056

7. D-Ribulose-5-phosphate 3-epimerase (MNXR4653_i), EC 5.1.3.1
   D-xylulose 5-phosphate(2-) <=> D-ribulose 5-phosphate(2-)  (intracellular)
   Genes: Nos7524_2350
   KEGG R01529

8. ATP:D-ribulose-5-phosphate 1-phosphotransferase (MNXR8268_i), EC 2.7.1.19
   H(+) + D-ribulose 1,5-bisphosphate(4-) + ADP <=> D-ribulose 5-phosphate(2-) + ATP  (intracellular)
   Genes: Nos7524_1006 or Nos7524_3254
   KEGG R01523

9. D-Fructose 6-phosphate:D-glyceraldehyde-3-phosphate glycolaldehyde transferase (MNXR35646_i), EC 2.2.1.1
   D-xylulose 5-phosphate(2-) + D-erythrose 4-phosphate(2-) <=> D-glyceraldehyde 3-phosphate + beta-D-fructofuranose 6-phosphate(2-)  (intracellular)
   Genes: Nos7524_1021 or Nos7524_5030
   KEGG R01067, R01830

10. D-Fructose-1,6-bisphosphate 1-phosphohydrolase (MNXR39683_i), EC 3.1.3.11
   H2O + D-fructofuranose 1,6-bisphosphate(4-) <=> beta-D-fructofuranose 6-phosphate(2-) + phosphate  (intracellular)
   Genes: Nos7524_1318 or Nos7524_4264 or Nos7524_1842
   KEGG R00762, R04780

11. (S)-malate:NADP+ oxidoreductase (MNXR3468_i), EC 1.1.1.299, 1.1.1.82
   H(+) + oxaloacetate + NADPH <=> NADP(+) + (S)-malate  (intracellular)
   Genes: Nos7524_4278
   KEGG R00343

12. (S)-malate:NAD+ oxidoreductase (MNXR3464_i), EC 1.1.1.299, 1.1.1.37, 1.1.1.38
   H(+) + NADH(2-) + oxaloacetate <=> NAD(+) + (S)-malate  (intracellular)
   Genes: Nos7524_4278
   KEGG R00342

13. (S)-malate:NAD+ oxidoreductase (decarboxylating) (MNXR3470_i), EC 1.1.1.38, 1.1.1.39, 1.1.1.40, 4.1.1.3
   NAD(+) + (S)-malate <=> NADH(2-) + CO(2) + pyruvate  (intracellular)
   Genes: Nos7524_4710
   KEGG R00214

14. phosphate:oxaloacetate carboxy-lyase (adding phosphate;phosphoenolpyruvate-forming) (MNXR4381_i), EC 4.1.1.31
   H(+) + oxaloacetate + phosphate <=> CO(2) + H2O + phosphoenolpyruvate  (intracellular)
   Genes: Nos7524_2549
   KEGG R00345

15. 3-phospho-D-glycerate carboxy-lyase (dimerizing; D-ribulose-1,5-bisphosphate-forming) (MNXR4589_i), EC 4.1.1.39
   2 H(+) + 2 3-phospho-D-glycerate <=> D-ribulose 1,5-bisphosphate(4-) + CO(2) + H2O  (intracellular)
   Genes: Nos7524_1120 or Nos7524_1122
   KEGG R00024

16. ATP:oxaloacetate carboxy-lyase (transphosphorylating;phosphoenolpyruvate-forming) (MNXR4383_i), EC 4.1.1.49
   CO(2) + ADP + phosphoenolpyruvate <=> ATP + oxaloacetate  (intracellular)
   Genes: Nos7524_2549
   KEGG R00341

17. L-Aspartate:2-oxoglutarate aminotransferase (MNXR32641_i), EC 2.6.1.1
   oxaloacetate + L-glutamate <=> 2-oxoglutarate + L-aspartate(1-)  (intracellular)
   Genes: Nos7524_4807
   KEGG R00355

18. L-Alanine:2-oxoglutarate aminotransferase (MNXR32635_i), EC 2.6.1.2
   pyruvate + L-glutamate <=> 2-oxoglutarate + L-alanine zwitterion  (intracellular)
   Genes: Nos7524_0255 or Nos7524_3675 or Nos7524_4807
   KEGG R00258

19. Sedoheptulose 1,7-bisphosphate D-glyceraldehyde-3-phosphate-lyase (MNXR2186_i), EC 4.1.2.-, 4.1.2.13
   D-erythrose 4-phosphate(2-) + glycerone phosphate <=> sedoheptulose 1,7-bisphosphate(4-)  (intracellular)
   Genes: Nos7524_2561 or Nos7524_4809
   KEGG R01829

20. Sedoheptulose 1,7-bisphosphate 1-phosphohydrolase (MNXR6398_i), EC 3.1.3.11, 3.1.3.37
   sedoheptulose 7-phosphate(2-) + phosphate <=> sedoheptulose 1,7-bisphosphate(4-) + H2O  (intracellular)
   Genes: Nos7524_4264
   KEGG R01845

21. ATP:3-phospho-D-glycerate 1-phosphotransferase (MNXR4189_i), EC 2.7.2.3
   3-phosphonato-D-glyceroyl phosphate(4-) + ADP <=> 3-phospho-D-glycerate + ATP  (intracellular)
   Genes: Nos7524_4526
   KEGG R01512

Genes: Nos7524_2561, Nos7524_4809, Nos7524_1610, Nos7524_5249, Nos7524_5283, Nos7524_5143, Nos7524_1318, Nos7524_4264, Nos7524_1842, Nos7524_4526, Nos7524_4278, Nos7524_1021, Nos7524_5030, Nos7524_3489, Nos7524_2350, Nos7524_4807, Nos7524_2549, Nos7524_4710, Nos7524_1006, Nos7524_3254, Nos7524_1120, Nos7524_1122, Nos7524_0255, Nos7524_3675